Glycerophospholipid metabolism in Homo sapiens
Subsystem of reconA (resendislab/Modeling_Heterogeneity_Cancer_Metabolism_MICOM), a genome-scale metabolic model of Homo sapiens. It holds 17 reactions and 37 genes.

1. phosphatidylinositol synthase (Homo sapiens) (CDIPTr), EC 2.7.8.11
   CDP-diacylglycerol(2-) + myo-inositol <-> H+ + CMP(2-) + 1-phosphatidyl-1D-myo-inositol(1-)  (cytoplasm)
   Genes: CDIPT
   Evidence: PMID 2425833
   Note: NJ - reversibility of enzyme found in lit by NCD

2. Diacylglycerol phosphate kinase (homo sapiens) (DAGK_hs), EC 2.7.1.107
   ATP(4-) + diglyceride <-> ADP(3-) + H+ + phosphatidate(2-)  (cytoplasm)
   Genes: DGKA or DGKB or DGKD or DGKE or DGKG or DGKH or DGKI or DGKQ or DGKZ

3. RE3301 (RE3301C), EC 3.1.4.4
   H2O + phosphatidyl-L-serine(1-) <-> H+ + phosphatidate(2-) + L-serine  (cytoplasm)
   Genes: PLD2
   Evidence: PMID 11182251

4. Phosphatidylserine decarboxylase (PSDm_hs), EC 4.1.1.65
   H+ + phosphatidyl-L-serine(1-) -> CO2 + phosphatidylethanolamine  (mitochondrion)
   Genes: PISD
   Evidence: PMID 15052331, 9370338
   Note: modified from TV version for hs NJ

5. Glycerol:NADP+ oxidoreductase Glycerolipid metabolism EC:1.1.1.2 EC:1.1.1.72 (r0245)
   NADP(3-) + glycerol <-> H+ + NADPH(4-) + D-glyceraldehyde  (cytoplasm)
   Genes: AKR1A1 or AKR1B1
   Evidence: PMID 11716357, 6753936, 6815419, 8916913, 9693960

6. choline phosphotransferase (CEPTC)
   CDP-choline + diglyceride -> H+ + CMP(2-) + phosphatidylcholine  (cytoplasm)
   Genes: CHPT1 or CEPT1

7. phospholipase A2 (PLA2_2), EC 3.1.1.4
   H2O + phosphatidylcholine -> H+ + fatty acid anion + 1-lysophosphatidylcholine  (cytoplasm)
   Genes: PLA2G3 or PLA2G12A or PLA2G4E or PLA2G2F or PLA2G2A or PLA2G4A or PLA2G4B or PLA2G5 or PLA2G6
   Evidence: PMID 9272153, 9417066
   Note: phosphatidyl choline degradation NJ

8. lysophospholipase (LPASE)
   H2O + 1-lysophosphatidylcholine -> H+ + fatty acid anion + choline alfoscerate  (cytoplasm)
   Genes: LGALS13 or CLC or PLA2G4A
   Evidence: PMID 9430701
   Note: phosphatidyl choline degradation NJ

9. Glycerophosphodiester phosphodiesterase (Glycerophosphocholine) (GPDDA1), EC 3.1.4.46
   H2O + choline alfoscerate -> H+ + choline + sn-glycerol 3-phosphate(2-)  (cytoplasm)

10. Choline O-acetyltransferase (CHAT), EC 2.3.1.6
   acetyl-CoA(4-) + choline <-> coenzyme A(4-) + acetylcholine  (cytoplasm)
   Genes: CHAT
   Evidence: PMID 10861222
   Note: rev by uniprot NJ

11. Choline kinase (CHOLK), EC 2.7.1.32
   ATP(4-) + choline -> ADP(3-) + H+ + choline phosphate(1-)  (cytoplasm)
   Genes: CHKA or CHKB

12. choline phosphate phosphatase (CHLP), EC 2.7.7.15
   H2O + choline phosphate(1-) -> phosphate + choline  (cytoplasm)
   Genes: PHOSPHO1
   Evidence: PMID 15175005
   Note: no high energy phosphate compounds found associated w/ rxn NJ

13. choline phosphate cytididyltransferase (CHLPCTD), EC 2.7.7.15
   H+ + CTP(4-) + choline phosphate(1-) -> diphosphate(3-) + CDP-choline  (cytoplasm)
   Genes: PCYT1A or PCYT1B

14. glycerol-3-phosphate dehydrogenase (NAD) (G3PD1), EC 1.1.1.94
   NAD(1-) + sn-glycerol 3-phosphate(2-) <-> H+ + NADH(2-) + glycerone phosphate(2-)  (cytoplasm)
   Genes: GPD1
   Evidence: PMID 11385633, 7772607
   Note: NAD-specific; see also G3PD2

15. phosphatidyl-CMP: glycerophosphate phosphatidyltransferase (PGPPT), EC 2.7.8.11
   CDP-diacylglycerol(2-) + sn-glycerol 3-phosphate(2-) + 2 H+ -> CMP(2-) + phosphatidylglycerol phosphate  (cytoplasm)
   Genes: PGS1
   Evidence: PMID 10799718

16. Phosphatidylglycerol phosphate phosphatase (homo sapiens) (PGPP_hs), EC 3.1.3.27
   H2O + phosphatidylglycerol phosphate -> phosphate + phosphatidylglycerol(1-) + 3 H+  (cytoplasm)
   Genes: PTPMT1
   Evidence: PMID 10799718

17. cardiolipin synthase (homo sapiens) (CLS_hs)
   CDP-diacylglycerol(2-) + phosphatidylglycerol(1-) + H+ -> CMP(2-) + cardiolipin  (cytoplasm)
   Genes: CRLS1
   Evidence: PMID 10799718